A KEGG organism pathway
Organism: Oceanisphaera profunda (Prokaryotes > Bacteria > other Gammaproteobacteria > Oceanisphaera)
The steps and any description are KEGG's general ones. This genome's genes are matched to them by orthology.

Reaction sequence 1
1. D-Fructose 6-phosphate => D-Glucosamine 6-phosphate. L-Glutamine + D-Fructose 6-phosphate <=> L-Glutamate + D-Glucosamine 6-phosphate (R00768, EC 2.6.1.16). Catalysed by glutamine---fructose-6-phosphate transaminase (isomerizing): CBP31_07575.
2. D-Glucosamine 6-phosphate => alpha-D-Glucosamine 1-phosphate. alpha-D-Glucosamine 1-phosphate <=> D-Glucosamine 6-phosphate (R02060, EC 5.4.2.10). Catalysed by phosphoglucosamine mutase: CBP31_13565.
3. alpha-D-Glucosamine 1-phosphate => N-Acetyl-alpha-D-glucosamine 1-phosphate. Acetyl-CoA + alpha-D-Glucosamine 1-phosphate <=> CoA + N-Acetyl-alpha-D-glucosamine 1-phosphate (R05332, EC 2.3.1.157). Catalysed by bifunctional UDP-N-acetylglucosamine pyrophosphorylase / glucosamine-1-phosphate N-acetyltransferase: CBP31_07540.
4. N-Acetyl-alpha-D-glucosamine 1-phosphate => UDP-N-acetyl-alpha-D-glucosamine. UTP + N-Acetyl-alpha-D-glucosamine 1-phosphate <=> Diphosphate + UDP-N-acetyl-alpha-D-glucosamine (R00416, EC 2.7.7.23). Catalysed by bifunctional UDP-N-acetylglucosamine pyrophosphorylase / glucosamine-1-phosphate N-acetyltransferase: CBP31_07540.
5. UDP-N-acetyl-alpha-D-glucosamine => UDP-N-acetyl-3-(1-carboxyvinyl)-D-glucosamine. Phosphoenolpyruvate + UDP-N-acetyl-alpha-D-glucosamine <=> UDP-N-acetyl-3-(1-carboxyvinyl)-D-glucosamine + Orthophosphate (R00660, EC 2.5.1.7). Catalysed by UDP-N-acetylglucosamine 1-carboxyvinyltransferase: CBP31_09680.
6. UDP-N-acetyl-3-(1-carboxyvinyl)-D-glucosamine => UDP-N-acetylmuramate. UDP-N-acetylmuramate + NAD+ <=> UDP-N-acetyl-3-(1-carboxyvinyl)-D-glucosamine + NADH + H+ (R03191, EC 1.3.1.98). Catalysed by UDP-N-acetylmuramate dehydrogenase: CBP31_06015. Alternatively: UDP-N-acetylmuramate + NADP+ <=> UDP-N-acetyl-3-(1-carboxyvinyl)-D-glucosamine + NADPH + H+ (R03192, EC 1.3.1.98). Catalysed by UDP-N-acetylmuramate dehydrogenase: CBP31_06015.

Reaction sequence 2
1. Sedoheptulose 7-phosphate <=> D-glycero-beta-D-manno-Heptose 7-phosphate (R05645, EC 5.3.1.28). Catalysed by D-sedoheptulose 7-phosphate isomerase: CBP31_12310.
2. D-glycero-beta-D-manno-Heptose 7-phosphate => D-glycero-beta-D-manno-Heptose 1,7-bisphosphate. ATP + D-glycero-beta-D-manno-Heptose 7-phosphate <=> ADP + D-glycero-beta-D-manno-Heptose 1,7-bisphosphate (R05646, EC 2.7.1.167). Catalysed by D-beta-D-heptose 7-phosphate kinase / D-beta-D-heptose 1-phosphate adenosyltransferase: CBP31_05070.
3. D-glycero-beta-D-manno-Heptose 1,7-bisphosphate => D-glycero-beta-D-manno-Heptose 1-phosphate. D-glycero-beta-D-manno-Heptose 1,7-bisphosphate + H2O <=> D-glycero-beta-D-manno-Heptose 1-phosphate + Orthophosphate (R05647, EC 3.1.3.82). Catalysed by D-glycero-D-manno-heptose 1,7-bisphosphate phosphatase: CBP31_05595.
4. D-glycero-beta-D-manno-Heptose 1-phosphate => ADP-D-glycero-beta-D-manno-heptose. ATP + D-glycero-beta-D-manno-Heptose 1-phosphate <=> Diphosphate + ADP-D-glycero-beta-D-manno-heptose (R05644, EC 2.7.7.70). Catalysed by D-beta-D-heptose 7-phosphate kinase / D-beta-D-heptose 1-phosphate adenosyltransferase: CBP31_05070.
5. ADP-D-glycero-beta-D-manno-heptose <=> ADP-L-glycero-beta-D-manno-heptose (R05176, EC 5.1.3.20). Catalysed by ADP-L-glycero-D-manno-heptose 6-epimerase: CBP31_06630.

Reaction sequence 3
1. D-Ribulose 5-phosphate => D-Arabinose 5-phosphate. D-Arabinose 5-phosphate <=> D-Ribulose 5-phosphate (R01530, EC 5.3.1.13). Catalysed by arabinose-5-phosphate isomerase: CBP31_09645.
2. D-Arabinose 5-phosphate => 3-Deoxy-D-manno-octulosonate 8-phosphate. 3-Deoxy-D-manno-octulosonate 8-phosphate + Orthophosphate <=> Phosphoenolpyruvate + D-Arabinose 5-phosphate + H2O (R03254, EC 2.5.1.55). Catalysed by 2-dehydro-3-deoxyphosphooctonate aldolase (KDO 8-P synthase): CBP31_12300.
3. 3-Deoxy-D-manno-octulosonate 8-phosphate => 3-Deoxy-D-manno-octulosonate. 3-Deoxy-D-manno-octulosonate 8-phosphate + H2O <=> 3-Deoxy-D-manno-octulosonate + Orthophosphate (R03350, EC 3.1.3.45). Catalysed by 3-deoxy-D-manno-octulosonate 8-phosphate phosphatase (KDO 8-P phosphatase): CBP31_09640.
4. 3-Deoxy-D-manno-octulosonate => CMP-3-deoxy-D-manno-octulosonate. CTP + 3-Deoxy-D-manno-octulosonate <=> Diphosphate + CMP-3-deoxy-D-manno-octulosonate (R03351, EC 2.7.7.38). Catalysed by 3-deoxy-manno-octulosonate cytidylyltransferase (CMP-KDO synthetase): CBP31_02035.

Reaction sequence 4
1. D-Glucose 1-phosphate => dTDP-glucose. dTTP + D-Glucose 1-phosphate <=> Diphosphate + dTDP-glucose (R02328, EC 2.7.7.24). Catalysed by glucose-1-phosphate thymidylyltransferase: CBP31_03295, CBP31_03415.
2. dTDP-glucose => dTDP-4-oxo-6-deoxy-D-glucose. dTDP-glucose <=> dTDP-4-oxo-6-deoxy-D-glucose + H2O (R06513, EC 4.2.1.46). Catalysed by dTDP-glucose 4,6-dehydratase: CBP31_03305, CBP31_03425.
3. dTDP-4-oxo-6-deoxy-D-glucose <=> dTDP-4-dehydro-beta-L-rhamnose (R06514, EC 5.1.3.13). Catalysed by dTDP-4-dehydrorhamnose 3,5-epimerase: CBP31_03290, CBP31_03410.
4. dTDP-4-dehydro-beta-L-rhamnose => dTDP-L-rhamnose. dTDP-L-rhamnose + NADP+ <=> dTDP-4-dehydro-beta-L-rhamnose + NADPH + H+ (R02777, EC 1.1.1.133). Catalysed by dTDP-4-dehydrorhamnose reductase: CBP31_03420.

Reaction sequence 5
1. UDP-N-acetyl-alpha-D-glucosamine => UDP-N-acetyl-2-amino-2-deoxy-D-glucuronate. UDP-N-acetyl-alpha-D-glucosamine + 2 NAD+ + H2O <=> UDP-N-acetyl-2-amino-2-deoxy-D-glucuronate + 2 NADH + 2 H+ (R00421, EC 1.1.1.136). Catalysed by UDP-N-acetyl-D-glucosamine/UDP-N-acetyl-D-galactosamine dehydrogenase: CBP31_03440.
2. UDP-N-acetyl-2-amino-2-deoxy-D-glucuronate <=> UDP-N-acetyl-D-galactosaminuronic acid (R08706, EC 5.1.3.45). Catalysed by UDP-N-acetylglucosamine/UDP-N-acetyl-alpha-D-glucosaminouronate 4-epimerase: CBP31_03430.
3. From the substrate of step 1: UDP-N-acetyl-alpha-D-glucosamine <=> UDP-N-acetyl-D-galactosamine (R00418, EC 5.1.3.7). Catalysed by UDP-N-acetylglucosamine/UDP-N-acetyl-alpha-D-glucosaminouronate 4-epimerase: CBP31_03430.
4. UDP-N-acetyl-D-galactosamine => UDP-N-acetyl-D-galactosaminuronic acid. UDP-N-acetyl-D-galactosamine + 2 NAD+ + H2O <=> UDP-N-acetyl-D-galactosaminuronic acid + 2 NADH + 2 H+ (R06894, EC 1.1.1.-). Catalysed by UDP-N-acetyl-D-glucosamine/UDP-N-acetyl-D-galactosamine dehydrogenase: CBP31_03440.

Reaction sequence 6 (genes listed for only part of it)
1. alpha-D-Glucose => alpha-D-Glucose 6-phosphate. Reaction R01786 or R02189. No gene is listed for this step.
2. alpha-D-Glucose 6-phosphate => D-Glucose 1-phosphate. D-Glucose 1-phosphate <=> alpha-D-Glucose 6-phosphate (R00959, EC 5.4.2.2). Catalysed by phosphoglucomutase: CBP31_01755.
3. D-Glucose 1-phosphate => UDP-glucose. UTP + D-Glucose 1-phosphate <=> Diphosphate + UDP-glucose (R00289, EC 2.7.7.9). Catalysed by UTP--glucose-1-phosphate uridylyltransferase: CBP31_02525.

Reaction sequence 7 (genes listed for only part of it)
1. Sedoheptulose 7-phosphate <=> D-glycero-alpha-D-manno-Heptose 7-phosphate (R09769, EC 5.3.1.28). Catalysed by D-sedoheptulose 7-phosphate isomerase: CBP31_12310.
2. D-glycero-alpha-D-manno-Heptose 7-phosphate => D-glycero-alpha-D-manno-Heptose 1,7-bisphosphate. Reaction R09770. No gene is listed for this step.
3. D-glycero-alpha-D-manno-Heptose 1,7-bisphosphate => D-glycero-alpha-D-manno-Heptose 1-phosphate. D-glycero-alpha-D-manno-Heptose 1,7-bisphosphate + H2O <=> D-glycero-alpha-D-manno-Heptose 1-phosphate + Orthophosphate (R09771, EC 3.1.3.83). Catalysed by D-glycero-D-manno-heptose 1,7-bisphosphate phosphatase: CBP31_05595.
4. D-glycero-alpha-D-manno-Heptose 1-phosphate => GDP-D-glycero-alpha-D-manno-heptose. Reaction R09772. No gene is listed for this step.

Reaction sequence 8 (genes listed for only part of it)
1. 1,6-Anhydro-N-acetyl-beta-muramate => N-Acetylmuramic acid 6-phosphate. ATP + 1,6-Anhydro-N-acetyl-beta-muramate + H2O <=> ADP + N-Acetylmuramic acid 6-phosphate (R12755, EC 2.7.1.170). Catalysed by anhydro-N-acetylmuramic acid kinase: CBP31_08270.
2. N-Acetylmuramic acid 6-phosphate => N-Acetylmuramate. N-Acetylmuramic acid 6-phosphate + H2O <=> N-Acetylmuramate + Orthophosphate (R11785, EC 3.1.3.105). Catalysed by N-acetyl-D-muramate 6-phosphate phosphatase: CBP31_01890.
3. N-Acetylmuramate => N-Acetylmuramic acid alpha-1-phosphate. Reaction R11024. No gene is listed for this step.
4. N-Acetylmuramic acid alpha-1-phosphate => UDP-N-acetylmuramate. Reaction R11025. No gene is listed for this step.

Further reactions
UDP-N-acetyl-alpha-D-glucosamine => UDP-2-acetamido-4-dehydro-2,6-dideoxyglucose. UDP-N-acetyl-alpha-D-glucosamine <=> UDP-2-acetamido-4-dehydro-2,6-dideoxyglucose + H2O (R10266, EC 4.2.1.135). Catalysed by UDP-N-acetylglucosamine 4,6-dehydratase: CBP31_03345.
D-Mannose 1-phosphate => GDP-mannose. GTP + D-Mannose 1-phosphate <=> Diphosphate + GDP-mannose (R00885, EC 2.7.7.13). Catalysed by mannose-1-phosphate guanylyltransferase: CBP31_08525.
UDP-glucose <=> UDP-alpha-D-galactose (R00291, EC 5.1.3.2). Catalysed by UDP-glucose 4-epimerase: CBP31_03320.
alpha-D-Glucose 6-phosphate <=> D-Fructose 6-phosphate (R13199, EC 5.3.1.9). Catalysed by glucose-6-phosphate isomerase: CBP31_03315.

Name of this pathway: Biosynthesis of nucleotide sugars - Oceanisphaera profunda
KEGG pathway opf01250
Class: Pathway map

Modules complete in this genome
CMP-KDO biosynthesis, ribulose-5P => CMP-KDO (M00063)
ADP-LDmanHep biosynthesis, sedoheptulose-7P => ADP-LDmanHep (M00064)
dTDP-L-Rha biosynthesis, Glc-1P => dTDP-L-Rha (M00793)
UDP-GlcNAc biosynthesis, prokaryotes, Fru-6P => UDP-GlcNAc (M00909)
UDP-MurNAc biosynthesis, Fru-6P => UDP-MurNAc (M00995)
UDP-GalNAcA biosynthesis, UDP-GlcNAc => UDP-GalNAcA (M01036)
